Vancomycin resistance - Chlamydia muridarum Nigg3 CMUT3-5
KEGG pathway cmz01502
Organism: Chlamydia muridarum Nigg3 CMUT3-5 (Prokaryotes > Bacteria > Chlamydiota > Chlamydia)
Derived from the reference map by orthology, which does not show that the pathway is active here.
Class: Human Diseases > Drug resistance: antimicrobial

Genes
* TAC_00740: phospho-N-acetylmuramoyl-pentapeptide-transferase [K01000; EC 2.7.8.13]
* TAC_00765: D-alanine-D-alanine ligase [K01921; EC 6.3.2.4]
* TAC_00735: UDP-N-acetylmuramoyl-tripeptide--D-alanyl-D-alanine ligase [K01929; EC 6.3.2.10]
* TAC_00760: UDP-N-acetylglucosamine--N-acetylmuramyl-(pentapeptide) pyrophosphoryl-undecaprenol N-acetylglucosamine transferase [K02563; EC 2.4.1.227]
